Fatty acid elongation in Streptomyces coelicolor (strain ATCC BAA-471 / A3(2) / M145)
Subsystem of Path2Models BMID000000140248, a genome-scale metabolic model of Streptomyces coelicolor (strain ATCC BAA-471 / A3(2) / M145). It holds 25 reactions and 22 genes.
The model assigns no subsystems; reactions are grouped by the KEGG pathway of their KEGG reaction, so a group may be only a fragment of its pathway. Arrows are two-way because the pipeline did not curate directions.

1. butanoyl-CoA:acetyl-CoA C-butanoyltransferase (MNXR343_i), EC 2.3.1.155, 2.3.1.16, 2.3.1.9
   CoA + 3-oxohexanoyl-CoA ⇌ acetyl-CoA(4-) + butanoyl-CoA  (intracellular)
   Genes: SCO3079 or SCO4502 or SCO5399 or SCO6731 or SCO6788 or SCO1324 or SCO6027 or SCO6701 or SCO6967

2. Hexanoyl-CoA:acetyl-CoA C-acyltransferase (MNXR344_i), EC 2.3.1.155, 2.3.1.16, 2.3.1.9
   CoA + 3-oxooctanoyl-CoA ⇌ acetyl-CoA(4-) + hexanoyl-CoA  (intracellular)
   Genes: SCO1324 or SCO6027 or SCO6701 or SCO6967

3. Octanoyl-CoA:acetyl-CoA C-acyltransferase (MNXR345_i), EC 2.3.1.155, 2.3.1.16, 2.3.1.9
   CoA + 3-oxodecanoyl-CoA ⇌ acetyl-CoA(4-) + octanoyl-CoA(4-)  (intracellular)
   Genes: SCO1324 or SCO6027 or SCO6701 or SCO6967

4. Decanoyl-CoA:acetyl-CoA C-acyltransferase (MNXR346_i), EC 2.3.1.155, 2.3.1.16, 2.3.1.9
   CoA + 3-oxolauroyl-CoA ⇌ acetyl-CoA(4-) + decanoyl-CoA  (intracellular)
   Genes: SCO1324 or SCO6027 or SCO6701 or SCO6967

5. Lauroyl-CoA:acetyl-CoA C-acyltransferase (MNXR347_i), EC 2.3.1.155, 2.3.1.16, 2.3.1.9
   CoA + 3-oxotetradecanoyl-CoA ⇌ acetyl-CoA(4-) + lauroyl-CoA(4-)  (intracellular)
   Genes: SCO1324 or SCO6027 or SCO6701 or SCO6967

6. myristoyl-CoA:acetylCoA C-myristoyltransferase (MNXR348_i), EC 2.3.1.155, 2.3.1.16, 2.3.1.9
   CoA + 3-oxopalmitoyl-CoA(4-) ⇌ acetyl-CoA(4-) + myristoyl-CoA(4-)  (intracellular)
   Genes: SCO1324 or SCO6027 or SCO6701 or SCO6967

7. trans-Tetradec-2-enoyl-CoA reductase (MNXR15513_i), EC 1.3.1.38, 1.3.1.8
   H(+) + NADPH + trans-tetradec-2-enoyl-CoA ⇌ myristoyl-CoA(4-) + NADP(+)  (intracellular)
   Genes: SCO1690 or SCO2774 or SCO3247 or SCO6787

8. hexadecanoyl-CoA:NADP+ trans-2-oxidoreductase (MNXR14765_i), EC 1.3.1.38, 1.3.1.8
   H(+) + (E)-hexadec-2-enoyl-CoA + NADPH ⇌ NADP(+) + palmitoyl-CoA  (intracellular)
   Genes: SCO1690 or SCO2774 or SCO3247 or SCO6787

9. trans-Dodec-2-enoyl-CoA reductase (MNXR15466_i), EC 1.3.1.38, 1.3.1.8
   H(+) + NADPH + trans-dodec-2-enoyl-CoA(4-) ⇌ lauroyl-CoA(4-) + NADP(+)  (intracellular)
   Genes: SCO1690 or SCO2774 or SCO3247 or SCO6787

10. trans-Dec-2-enoyl-CoA reductase (MNXR15771_i), EC 1.3.1.38, 1.3.1.8
   H(+) + trans-dec-2-enoyl-CoA + NADPH ⇌ decanoyl-CoA + NADP(+)  (intracellular)
   Genes: SCO1690 or SCO2774 or SCO3247 or SCO6787

11. trans-Oct-2-enoyl-CoA reductase (MNXR11079_i), EC 1.3.1.38, 1.3.1.8
   H(+) + NADPH + trans-oct-2-enoyl-CoA ⇌ octanoyl-CoA(4-) + NADP(+)  (intracellular)
   Genes: SCO1690 or SCO2774 or SCO3247 or SCO6787

12. trans-Hex-2-enoyl-CoA reductase (MNXR11078_i), EC 1.3.1.38, 1.3.1.8
   H(+) + NADPH + trans-hex-2-enoyl-CoA ⇌ NADP(+) + hexanoyl-CoA  (intracellular)
   Genes: SCO1690 or SCO2774 or SCO3247 or SCO6787

13. Palmitoyl-CoA hydrolase (MNXR1988_i), EC 3.1.2.2, 3.1.2.22
   H2O + palmitoyl-CoA ⇌ H(+) + palmitate + CoA  (intracellular)
   Genes: SCO1153 or SCO2773 or SCO2131 or SCO2561 or SCO2720 or SCO6552 or SCO6968

14. (S)-hydroxyhexanoyl-CoA:NAD+ oxidoreductase (MNXR2901_i), EC 1.1.1.211, 1.1.1.35
   H(+) + NADH(2-) + 3-oxohexanoyl-CoA ⇌ (S)-3-hydroxyhexanoyl-CoA + NAD(+)  (intracellular)
   Genes: SCO6732

15. (S)-Hydroxyhexanoyl-CoA hydro-lyase (MNXR1866_i), EC 4.2.1.-, 4.2.1.17, 4.2.1.74
   H2O + trans-hex-2-enoyl-CoA ⇌ (S)-3-hydroxyhexanoyl-CoA  (intracellular)
   Genes: SCO4384 or SCO6732

16. (S)-hydroxyoctanoyl-CoA:NAD+ oxidoreductase (MNXR2902_i), EC 1.1.1.211, 1.1.1.35
   H(+) + NADH(2-) + 3-oxooctanoyl-CoA ⇌ (S)-3-hydroxyoctanoyl-CoA + NAD(+)  (intracellular)
   Genes: SCO6732

17. (S)-Hydroxyoctanoyl-CoA hydro-lyase (MNXR1867_i), EC 4.2.1.17, 4.2.1.74
   H2O + trans-oct-2-enoyl-CoA ⇌ (S)-3-hydroxyoctanoyl-CoA  (intracellular)
   Genes: SCO4384 or SCO6732

18. (S)-hydroxydecanoyl-CoA:NAD+ oxidoreductase (MNXR2903_i), EC 1.1.1.211, 1.1.1.35
   H(+) + NADH(2-) + 3-oxodecanoyl-CoA ⇌ (S)-3-hydroxydecanoyl-CoA + NAD(+)  (intracellular)
   Genes: SCO6732

19. (S)-Hydroxydecanoyl-CoA hydro-lyase (MNXR1868_i), EC 4.2.1.17, 4.2.1.74
   H2O + trans-dec-2-enoyl-CoA ⇌ (S)-3-hydroxydecanoyl-CoA  (intracellular)
   Genes: SCO4384 or SCO6732

20. (S)-3-hydroxydodecanoyl-CoA:NAD+ oxidoreductase (MNXR2904_i), EC 1.1.1.211, 1.1.1.35
   H(+) + NADH(2-) + 3-oxolauroyl-CoA ⇌ (S)-3-hydroxylauroyl-CoA + NAD(+)  (intracellular)
   Genes: SCO6732

21. (S)-3-Hydroxydodecanoyl-CoA hydro-lyase (MNXR1869_i), EC 4.2.1.17, 4.2.1.74
   H2O + trans-dodec-2-enoyl-CoA(4-) ⇌ (S)-3-hydroxylauroyl-CoA  (intracellular)
   Genes: SCO4384 or SCO6732

22. (S)-3-Hydroxytetradecanoyl-CoA:NAD+ oxidoreductase (MNXR2905_i), EC 1.1.1.211, 1.1.1.35
   H(+) + NADH(2-) + 3-oxotetradecanoyl-CoA ⇌ (S)-3-hydroxytetradecanoyl-CoA + NAD(+)  (intracellular)
   Genes: SCO6732

23. (S)-3-Hydroxytetradecanoyl-CoA hydro-lyase (MNXR1870_i), EC 4.2.1.17, 4.2.1.74
   H2O + trans-tetradec-2-enoyl-CoA ⇌ (S)-3-hydroxytetradecanoyl-CoA  (intracellular)
   Genes: SCO4384 or SCO6732

24. (S)-3-Hydroxyhexadecanoyl-CoA:NAD+ oxidoreductase (MNXR2906_i), EC 1.1.1.211, 1.1.1.35
   H(+) + NADH(2-) + 3-oxopalmitoyl-CoA(4-) ⇌ NAD(+) + (S)-3-hydroxypalmitoyl-CoA  (intracellular)
   Genes: SCO6732

25. (S)-3-Hydroxyhexadecanoyl-CoA hydro-lyase (MNXR1871_i), EC 4.2.1.17, 4.2.1.74
   H2O + (E)-hexadec-2-enoyl-CoA ⇌ (S)-3-hydroxypalmitoyl-CoA  (intracellular)
   Genes: SCO4384 or SCO6732

Genes: SCO3079, SCO4502, SCO5399, SCO6731, SCO6788, SCO1324, SCO6027, SCO6701, SCO6967, SCO6732, SCO4384, SCO1153, SCO2773, SCO2131, SCO2561, SCO2720, SCO6552, SCO6968, SCO1690, SCO2774, SCO3247, SCO6787